A KEGG organism pathway
Organism: Pediococcus pentosaceus SL4 (Prokaryotes > Bacteria > Bacilli > Pediococcus)
The steps and any description are KEGG's general ones. This genome's genes are matched to them by orthology.

Reactions
  L-Asparaginyl-tRNA(Asn) => L-Aspartyl-tRNA(Asn). L-Asparaginyl-tRNA(Asn) + L-Glutamate + Orthophosphate + ADP <=> L-Aspartyl-tRNA(Asn) + L-Glutamine + ATP + H2O (R04212, EC 6.3.5.6). Catalysed by aspartyl-tRNA(Asn)/glutamyl-tRNA(Gln) amidotransferase subunit A: gatA (T256_06770); aspartyl-tRNA(Asn)/glutamyl-tRNA(Gln) amidotransferase subunit B: T256_06765; aspartyl-tRNA(Asn)/glutamyl-tRNA(Gln) amidotransferase subunit C: T256_06775.
  L-Glutamate => L-Glutamyl-tRNA(Gln). ATP + L-Glutamate + tRNA(Gln) <=> AMP + Diphosphate + L-Glutamyl-tRNA(Gln) (R03651, EC 6.1.1.24). Catalysed by nondiscriminating glutamyl-tRNA synthetase: T256_07415.
  Glutaminyl-tRNA => L-Glutamyl-tRNA(Gln). Glutaminyl-tRNA + L-Glutamate + Orthophosphate + ADP <=> L-Glutamyl-tRNA(Gln) + L-Glutamine + ATP + H2O (R03905, EC 6.3.5.7). Catalysed by aspartyl-tRNA(Asn)/glutamyl-tRNA(Gln) amidotransferase subunit A: gatA; aspartyl-tRNA(Asn)/glutamyl-tRNA(Gln) amidotransferase subunit B: T256_06765; aspartyl-tRNA(Asn)/glutamyl-tRNA(Gln) amidotransferase subunit C: T256_06775.
  L-Glutamate => L-Glutamyl-tRNA(Glu). tRNA(Glu) + L-Glutamate + ATP <=> L-Glutamyl-tRNA(Glu) + Diphosphate + AMP (R05578, EC 6.1.1.24). Catalysed by nondiscriminating glutamyl-tRNA synthetase: T256_07415.

Other genes on the map
  T256_00580: tRNA-Ala [K14218]
  T256_02705: tRNA-Arg [K14219]
  T256_03200: tRNA-Arg [K14219]
  T256_03345: tRNA-Arg [K14219]
  T256_03945: tRNA-Arg [K14219]
  T256_07070: tRNA-Arg [K14219]
  T256_06015: tRNA-Asn [K14220]
  T256_07590: tRNA-Asn [K14220]
  T256_03375: tRNA-Asp [K14221]
  T256_03410: tRNA-Asp [K14221]
  T256_05995: tRNA-Asp [K14221]
  T256_05970: tRNA-Cys [K14222]
  T256_06625: tRNA-Gln [K14223]
  T256_07560: tRNA-Gln [K14223]
  T256_03400: tRNA-Glu [K14224]
  T256_06005: tRNA-Glu [K14224]
  T256_06620: tRNA-Glu [K14224]
  T256_03335: tRNA-Gly [K14225]
  T256_03385: tRNA-Gly [K14225]
  T256_03545: tRNA-Gly [K14225]
  T256_07075: tRNA-Gly [K14225]
  T256_05980: tRNA-His [K14226]
  T256_03390: tRNA-Ile [K14227]
  T256_03340: tRNA-Leu [K14228]
  T256_03500: tRNA-Leu [K14228]
  T256_05975: tRNA-Leu [K14228]
  T256_07085: tRNA-Leu [K14228]
  T256_07505: tRNA-Leu [K14228]
  T256_03325: tRNA-Lys [K14229]
  T256_08865: tRNA-Lys [K14229]
  T256_03355: tRNA-Met [K14230]
  T256_03360: tRNA-Met [K14230]
  T256_03370: tRNA-Met [K14230]
  T256_03405: tRNA-Met [K14230]
  T256_03380: tRNA-Phe [K14231]
  T256_05990: tRNA-Phe [K14231]
  T256_03350: tRNA-Pro [K14232]
  T256_07065: tRNA-Pro [K14232]
  T256_03365: tRNA-Ser [K14233]
  T256_03395: tRNA-Ser [K14233]
  T256_05550: tRNA-Ser [K14233]
  T256_06010: tRNA-Ser [K14233]
  T256_01315: tRNA-Thr [K14234]
  T256_03330: tRNA-Thr [K14234]
  T256_07080: tRNA-Thr [K14234]
  T256_07585: tRNA-Thr [K14234]
  T256_05985: tRNA-Trp [K14235]
  T256_07565: tRNA-Tyr [K14236]
  T256_03320: tRNA-Val [K14237]
  T256_06000: tRNA-Val [K14237]
  T256_07090: tRNA-Val [K14237]

The pathway described above: Aminoacyl-tRNA biosynthesis - Pediococcus pentosaceus SL4
KEGG pathway ppen00970
Class: Genetic Information Processing > Translation
